Organism: Homo sapiens
Category: Metabolite Pathway / Metabolic

## Steps
1. NADH + Dihydroxyacetone phosphate + Hydrogen Ion => NAD + Glycerol 3-phosphate; enzyme: Glycerol-3-phosphate dehydrogenase [NAD(+)], cytoplasmic (GPD1)
2. Decanoyl-CoA + Glycerol 3-phosphate => Coenzyme A + LPA(10:0/0:0); enzyme: Glycerol-3-phosphate acyltransferase 1, mitochondrial (GPAM)
3. LPA(10:0/0:0) + Decanoyl-CoA => Coenzyme A + PA(10:0/10:0); enzyme: 1-acyl-sn-glycerol-3-phosphate acyltransferase alpha (AGPAT1)
4. Water + PA(10:0/10:0) => DG(10:0/10:0/0:0) + Phosphate; enzyme: Phosphatidate phosphatase LPIN1 (LPIN1)
5. DG(10:0/10:0/0:0) + Palmityl-CoA => Coenzyme A + TG(10:0/10:0/16:0); enzyme: Diacylglycerol O-acyltransferase 1 (DGAT1)

## Linked pathways
Glycolysis via Dihydroxyacetone phosphate

## Proteins
Glycerol-3-phosphate acyltransferase 1, mitochondrial (GPAM, Q9HCL2); Glycerol-3-phosphate dehydrogenase [NAD(+)], cytoplasmic (GPD1, P21695); 1-acyl-sn-glycerol-3-phosphate acyltransferase alpha (AGPAT1, Q99943); Diacylglycerol O-acyltransferase 1 (DGAT1, O75907); Phosphatidate phosphatase LPIN1 (LPIN1, Q14693)

## Metabolites
Coenzyme A; DG(10:0/10:0/0:0); Decanoyl-CoA; Dihydroxyacetone phosphate; Glycerol 3-phosphate; Hydrogen Ion; LPA(10:0/0:0); NAD; NADH; PA(10:0/10:0); Palmityl-CoA; Phosphate; TG(10:0/10:0/16:0); Water

## Description
A triglyceride (TG, triacylglycerol, TAG, or triacylglyceride) is an ester derived from glycerol and three fatty acids. Triglycerides are the main constituents of body fat in humans and other animals, as well as vegetable fat. They are also present in the blood to enable the bidirectional transference of adipose fat and blood glucose from the liver, and are a major component of human skin oils. (Wikipedia) De novo biosynthesis of triglycerides is also known as the phosphatidic acid pathway, and it is mainly associated with the liver and adipose tissue. All membrane-localized enzymes are coloured dark green in the image. First, dihydroxyacetone phosphate (or glycerone phosphate) from glycolysis is used by the cytosolic enzyme glycerol-3-phosphate dehydrogenase [NAD(+)] to synthesize sn-glycerol 3-phosphate. Second, the mitochondrial outer membrane enzyme glycerol-3-phosphate acyltransferase esterifies an acyl-group to the sn-1 position of sn-glycerol 3-phosphate to form 1-acyl-sn-glycerol 3-phosphate (lysophosphatidic acid or LPA). The next three steps are localized to the endoplasmic reticulum membrane. The enzyme 1-acyl-sn-glycerol-3-phosphate acyltransferase converts LPA into phosphatidic acid (1,2-diacyl-sn-glycerol 3-phosphate) by esterifying an acyl-group to the sn-2 position of the glycerol backbone. Next, magnesium-dependent phosphatidate phosphatase catalyzes the conversion of phosphatidic acid into diacylglycerol. Last, the enzyme diacylglycerol O-acyltransferase synthesizes triacylglycerol from diacylglycerol and a fatty acyl-CoA.

## References
PMID 18238778, PMID 21873652, PMID 16214399, PMID 8944226, PMID 24549054, PMID 7772607, PMID 14702039, PMID 17974005

Pathway: De Novo Triacylglycerol Biosynthesis TG(10:0/10:0/16:0) (SMP0026716, PW027591)